Carnitine shuttle (endoplasmic reticular) in Homo sapiens
Subsystem of blankName (saracardoso/Metabolic_Models), a genome-scale metabolic model of Homo sapiens. It holds 131 reactions and 7 genes.

- CoA + O-acetylcarnitine => acetyl-CoA + L-carnitine in the endoplasmic reticulum. MAR02780 (EC 2.3.1.7), encoded by CRAT. PMID 14598172, 2351134, 6361812, 8132483. KEGG R02396; MetaNetX MNXR96926. Closed in the default model.
- (9E)-tetradecenoyl-CoA + L-carnitine => CoA + tetradecenoylcarnitine(5) in the endoplasmic reticulum. MAR02794 (EC 2.3.1.7), encoded by CRAT. Closed in the default model.
- L-carnitine [cytosol] + tetradecenoylcarnitine(5) [endoplasmic reticulum] => L-carnitine [endoplasmic reticulum] + tetradecenoylcarnitine(5) [cytosol]. MAR02793, encoded by SLC22A5. Closed in the default model.
- (7Z)-tetradecenoyl-CoA + L-carnitine => CoA + tetradecenoylcarnitine(7) in the endoplasmic reticulum. MAR02796 (EC 2.3.1.7), encoded by CRAT. Closed in the default model.
- L-carnitine [cytosol] + tetradecenoylcarnitine(7) [endoplasmic reticulum] => L-carnitine [endoplasmic reticulum] + tetradecenoylcarnitine(7) [cytosol]. MAR02795, encoded by SLC22A5. Closed in the default model.
- 5-tetradecenoyl-CoA + L-carnitine => CoA + tetradecenoylcarnitine(9) in the endoplasmic reticulum. MAR02798 (EC 2.3.1.7), encoded by CRAT. Closed in the default model.
- L-carnitine [cytosol] + tetradecenoylcarnitine(9) [endoplasmic reticulum] => L-carnitine [endoplasmic reticulum] + tetradecenoylcarnitine(9) [cytosol]. MAR02797, encoded by SLC22A5. Closed in the default model.
- 7-hexadecenoyl-CoA + L-carnitine => CoA + hexadecenoylcarnitine(9) in the endoplasmic reticulum. MAR02806 (EC 2.3.1.7), encoded by CRAT. Closed in the default model.
- hexadecenoylcarnitine(9) [endoplasmic reticulum] + L-carnitine [cytosol] => hexadecenoylcarnitine(9) [cytosol] + L-carnitine [endoplasmic reticulum]. MAR02805, encoded by SLC22A5. Closed in the default model.
- (10Z)-heptadecenoyl-CoA + L-carnitine => CoA + heptadecenoylcarnitine(7) in the endoplasmic reticulum. MAR02814 (EC 2.3.1.7), encoded by CRAT. Closed in the default model.
- heptadecenoylcarnitine(7) [endoplasmic reticulum] + L-carnitine [cytosol] => heptadecenoylcarnitine(7) [cytosol] + L-carnitine [endoplasmic reticulum]. MAR02813, encoded by SLC22A5. Closed in the default model.
- 9-heptadecenoyl-CoA + L-carnitine => CoA + heptadecenoylcarnitine(8) in the endoplasmic reticulum. MAR02816 (EC 2.3.1.7), encoded by CRAT. Closed in the default model.
- heptadecenoylcarnitine(8) [endoplasmic reticulum] + L-carnitine [cytosol] => heptadecenoylcarnitine(8) [cytosol] + L-carnitine [endoplasmic reticulum]. MAR02815, encoded by SLC22A5. Closed in the default model.
- (13Z)-octadecenoyl-CoA + L-carnitine => CoA + octadecenoylcarnitine(5) in the endoplasmic reticulum. MAR02822 (EC 2.3.1.7), encoded by CRAT. Closed in the default model.
- L-carnitine [cytosol] + octadecenoylcarnitine(5) [endoplasmic reticulum] => L-carnitine [endoplasmic reticulum] + octadecenoylcarnitine(5) [cytosol]. MAR02821, encoded by SLC22A5. Closed in the default model.
- L-carnitine [endoplasmic reticulum] + L-oleoylcarnitine [cytosol] => L-carnitine [cytosol] + L-oleoylcarnitine [endoplasmic reticulum]. MAR02825, encoded by SLC22A5. PMID 14598172, 18406340, 6361812, 8132483, 1735445, 1988962, 2351134, 2355017, 7892212. Closed in the default model.
- L-carnitine [cytosol] + O-acetylcarnitine [endoplasmic reticulum] => L-carnitine [endoplasmic reticulum] + O-acetylcarnitine [cytosol]. MAR02778, encoded by SLC22A5. PMID 14598172, 18406340, 6361812, 8132483, 1735445, 1988962, 2351134, 2355017, 7892212. MetaNetX MNXR96898. Closed in the default model.
- (9E)-octadecenoylcarnitine [cytosol] + L-carnitine [endoplasmic reticulum] => (9E)-octadecenoylcarnitine [endoplasmic reticulum] + L-carnitine [cytosol]. MAR02829, encoded by SLC22A5. Closed in the default model.
- (9E)-octadecenoylcarnitine + CoA => (9E)-octadecenoyl-CoA + L-carnitine in the endoplasmic reticulum. MAR02830 (EC 2.3.1.7), encoded by CRAT. Closed in the default model.
- (7Z)-octadecenoyl-CoA + L-carnitine => CoA + octadecenoylcarnitine(11) in the endoplasmic reticulum. MAR02832 (EC 2.3.1.7), encoded by CRAT. Closed in the default model.
- L-carnitine [cytosol] + octadecenoylcarnitine(11) [endoplasmic reticulum] => L-carnitine [endoplasmic reticulum] + octadecenoylcarnitine(11) [cytosol]. MAR02831, encoded by SLC22A5. Closed in the default model.
- (6Z,9Z)-octadecadienoylcarnitine [cytosol] + L-carnitine [endoplasmic reticulum] => (6Z,9Z)-octadecadienoylcarnitine [endoplasmic reticulum] + L-carnitine [cytosol]. MAR02833, encoded by SLC22A5. Closed in the default model.
- (6Z,9Z)-octadecadienoylcarnitine + CoA => (6Z,9Z)-octadecadienoyl-CoA + L-carnitine in the endoplasmic reticulum. MAR02834 (EC 2.3.1.7), encoded by CRAT. Closed in the default model.
- (11Z)-eicosenoyl-CoA + L-carnitine => CoA + eicosenoylcarnitine(9) in the endoplasmic reticulum. MAR02840 (EC 2.3.1.7), encoded by CRAT. Closed in the default model.
- eicosenoylcarnitine(9) [endoplasmic reticulum] + L-carnitine [cytosol] => eicosenoylcarnitine(9) [cytosol] + L-carnitine [endoplasmic reticulum]. MAR02839, encoded by SLC22A5. Closed in the default model.
- 9-eicosenoyl-CoA + L-carnitine => CoA + eicosenoylcarnitine(11) in the endoplasmic reticulum. MAR02842 (EC 2.3.1.7), encoded by CRAT. Closed in the default model.
- eicosenoylcarnitine(11) [endoplasmic reticulum] + L-carnitine [cytosol] => eicosenoylcarnitine(11) [cytosol] + L-carnitine [endoplasmic reticulum]. MAR02841, encoded by SLC22A5. Closed in the default model.
- (13Z)-eicosenoyl-CoA + L-carnitine => CoA + eicosenoylcarnitine(7) in the endoplasmic reticulum. MAR02844 (EC 2.3.1.7), encoded by CRAT. Closed in the default model.
- eicosenoylcarnitine(7) [endoplasmic reticulum] + L-carnitine [cytosol] => eicosenoylcarnitine(7) [cytosol] + L-carnitine [endoplasmic reticulum]. MAR02843, encoded by SLC22A5. Closed in the default model.
- (8Z,11Z)-eicosadienoylcarnitine [cytosol] + L-carnitine [endoplasmic reticulum] => (8Z,11Z)-eicosadienoylcarnitine [endoplasmic reticulum] + L-carnitine [cytosol]. MAR02845, encoded by SLC22A5. Closed in the default model.
- L-carnitine [cytosol] + malonyl-carnitin [endoplasmic reticulum] => L-carnitine [endoplasmic reticulum] + malonyl-carnitin [cytosol]. MAR02783, encoded by SLC25A20 or SLC25A29. PMID 14598172, 18406340, 6361812, 8132483, 1735445, 1988962, 2351134, 2355017, 7892212. MetaNetX MNXR105420. Closed in the default model.
- (8Z,11Z)-eicosadienoyl-CoA + L-carnitine => (8Z,11Z)-eicosadienoylcarnitine + CoA in the endoplasmic reticulum. MAR02846 (EC 2.3.1.7), encoded by CRAT. Closed in the default model.
- (5Z,8Z,11Z)-eicosatrienoylcarnitine [cytosol] + L-carnitine [endoplasmic reticulum] => (5Z,8Z,11Z)-eicosatrienoylcarnitine [endoplasmic reticulum] + L-carnitine [cytosol]. MAR02847, encoded by SLC22A5. Closed in the default model.
- dodecanoylcarnitine [endoplasmic reticulum] + L-carnitine [cytosol] => dodecanoylcarnitine [cytosol] + L-carnitine [endoplasmic reticulum]. MAR02787, encoded by SLC22A5. Closed in the default model.
- (5Z,8Z,11Z)-eicosatrienoyl-CoA + L-carnitine => (5Z,8Z,11Z)-eicosatrienoylcarnitine + CoA in the endoplasmic reticulum. MAR02848 (EC 2.3.1.7), encoded by CRAT. Closed in the default model.
- (13Z)-docosenoyl-CoA + L-carnitine => CoA + docosenoylcarnitine in the endoplasmic reticulum. MAR02854 (EC 2.3.1.7), encoded by CRAT. Closed in the default model.
- docosenoylcarnitine [endoplasmic reticulum] + L-carnitine [cytosol] => docosenoylcarnitine [cytosol] + L-carnitine [endoplasmic reticulum]. MAR02853, encoded by SLC22A5. Closed in the default model.
- (11Z)-docosenoyl-CoA + L-carnitine => CoA + docosenoylcarnitine(11) in the endoplasmic reticulum. MAR02856 (EC 2.3.1.7), encoded by CRAT. Closed in the default model.
- docosenoylcarnitine(11) [endoplasmic reticulum] + L-carnitine [cytosol] => docosenoylcarnitine(11) [cytosol] + L-carnitine [endoplasmic reticulum]. MAR02855, encoded by SLC22A5. Closed in the default model.
- (6Z,9Z,12Z,15Z)-octadecatetraenoylcarnitine [cytosol] + L-carnitine [endoplasmic reticulum] => (6Z,9Z,12Z,15Z)-octadecatetraenoylcarnitine [endoplasmic reticulum] + L-carnitine [cytosol]. MAR02861, encoded by SLC22A5. Closed in the default model.
- L-carnitine [cytosol] + tridecanoylcarnitine [endoplasmic reticulum] => L-carnitine [endoplasmic reticulum] + tridecanoylcarnitine [cytosol]. MAR02789, encoded by SLC22A5. Closed in the default model.
- (6Z,9Z,12Z,15Z)-octadecatetraenoyl-CoA + L-carnitine => (6Z,9Z,12Z,15Z)-octadecatetraenoylcarnitine + CoA in the endoplasmic reticulum. MAR02862 (EC 2.3.1.7), encoded by CRAT. Closed in the default model.
- (8Z,11Z,14Z,17Z)-eicosatetraenoylcarnitine [cytosol] + L-carnitine [endoplasmic reticulum] => (8Z,11Z,14Z,17Z)-eicosatetraenoylcarnitine [endoplasmic reticulum] + L-carnitine [cytosol]. MAR02863, encoded by SLC22A5. Closed in the default model.
- L-carnitine [cytosol] + tetradecanoylcarnitine [endoplasmic reticulum] => L-carnitine [endoplasmic reticulum] + tetradecanoylcarnitine [cytosol]. MAR02791, encoded by SLC22A5. Closed in the default model.
- (8Z,11Z,14Z,17Z)-eicosatetraenoyl-CoA + L-carnitine => (8Z,11Z,14Z,17Z)-eicosatetraenoylcarnitine + CoA in the endoplasmic reticulum. MAR02864 (EC 2.3.1.7), encoded by CRAT. Closed in the default model.
- (5Z,8Z,11Z,14Z,17Z)-eicosapentaenoylcarnitine [cytosol] + L-carnitine [endoplasmic reticulum] => (5Z,8Z,11Z,14Z,17Z)-eicosapentaenoylcarnitine [endoplasmic reticulum] + L-carnitine [cytosol]. MAR02865, encoded by SLC22A5. Closed in the default model.
- L-carnitine [cytosol] + pentadecanoylcarnitine [endoplasmic reticulum] => L-carnitine [endoplasmic reticulum] + pentadecanoylcarnitine [cytosol]. MAR02799, encoded by SLC22A5. Closed in the default model.
- (5Z,8Z,11Z,14Z,17Z)-eicosapentaenoyl-CoA + L-carnitine => (5Z,8Z,11Z,14Z,17Z)-eicosapentaenoylcarnitine + CoA in the endoplasmic reticulum. MAR02866 (EC 2.3.1.7), encoded by CRAT. Closed in the default model.
- (7Z,10Z,13Z,16Z,19Z)-docosapentaenoylcarnitine [cytosol] + L-carnitine [endoplasmic reticulum] => (7Z,10Z,13Z,16Z,19Z)-docosapentaenoylcarnitine [endoplasmic reticulum] + L-carnitine [cytosol]. MAR02867, encoded by SLC22A5. Closed in the default model.
- L-carnitine [cytosol] + L-palmitoylcarnitine [endoplasmic reticulum] => L-carnitine [endoplasmic reticulum] + L-palmitoylcarnitine [cytosol]. MAR02801, encoded by SLC22A5. PMID 14598172, 18406340, 6361812, 8132483, 1735445, 1988962, 2351134, 2355017, 7892212, 9399886. MetaNetX MNXR105417. Closed in the default model.
- (7Z,10Z,13Z,16Z,19Z)-docosapentaenoyl-CoA + L-carnitine => (7Z,10Z,13Z,16Z,19Z)-docosapentaenoylcarnitine + CoA in the endoplasmic reticulum. MAR02868 (EC 2.3.1.7), encoded by CRAT. Closed in the default model.
- (4Z,7Z,10Z,13Z,16Z,19Z)-docosahexaenoyl-CoA + L-carnitine => CoA + docosahexaenoylcarnitine in the endoplasmic reticulum. MAR02870 (EC 2.3.1.7), encoded by CRAT. Closed in the default model.
- docosahexaenoylcarnitine [endoplasmic reticulum] + L-carnitine [cytosol] => docosahexaenoylcarnitine [cytosol] + L-carnitine [endoplasmic reticulum]. MAR02869, encoded by SLC22A5. Closed in the default model.
- (11Z,14Z,17Z)-eicosatrienoylcarnitine [cytosol] + L-carnitine [endoplasmic reticulum] => (11Z,14Z,17Z)-eicosatrienoylcarnitine [endoplasmic reticulum] + L-carnitine [cytosol]. MAR02871, encoded by SLC22A5. Closed in the default model.
- L-carnitine [cytosol] + palmitoleoyl-carnitine [endoplasmic reticulum] => L-carnitine [endoplasmic reticulum] + palmitoleoyl-carnitine [cytosol]. MAR02807, encoded by SLC22A5. PMID 14598172, 18406340, 6361812, 8132483, 1735445, 1988962, 2351134, 2355017, 7892212. MetaNetX MNXR105418. Closed in the default model.
- (11Z,14Z,17Z)-eicosatrienoyl-CoA + L-carnitine => (11Z,14Z,17Z)-eicosatrienoylcarnitine + CoA in the endoplasmic reticulum. MAR02872 (EC 2.3.1.7), encoded by CRAT. Closed in the default model.
- 13,16,19-docosatrienoylcarnitine [cytosol] + L-carnitine [endoplasmic reticulum] => 13,16,19-docosatrienoylcarnitine [endoplasmic reticulum] + L-carnitine [cytosol]. MAR02873, encoded by SLC22A5. Closed in the default model.
- heptadecanoylcarnitine [endoplasmic reticulum] + L-carnitine [cytosol] => heptadecanoylcarnitine [cytosol] + L-carnitine [endoplasmic reticulum]. MAR02811, encoded by SLC22A5. Closed in the default model.
- 13,16,19-docosatrienoyl-CoA + L-carnitine => 13,16,19-docosatrienoylcarnitine + CoA in the endoplasmic reticulum. MAR02874 (EC 2.3.1.7), encoded by CRAT. Closed in the default model.
- 10,13,16,19-docosatetraenoylcarnitine [cytosol] + L-carnitine [endoplasmic reticulum] => 10,13,16,19-docosatetraenoylcarnitine [endoplasmic reticulum] + L-carnitine [cytosol]. MAR02875, encoded by SLC22A5. Closed in the default model.
- L-carnitine [cytosol] + stearoylcarnitine [endoplasmic reticulum] => L-carnitine [endoplasmic reticulum] + stearoylcarnitine [cytosol]. MAR02817, encoded by SLC22A5. Closed in the default model.
- 10,13,16,19-docosatetraenoyl-CoA + L-carnitine => 10,13,16,19-docosatetraenoylcarnitine + CoA in the endoplasmic reticulum. MAR02876 (EC 2.3.1.7), encoded by CRAT. Closed in the default model.
- 12,15,18,21-tetracosatetraenoylcarnitine [cytosol] + L-carnitine [endoplasmic reticulum] => 12,15,18,21-tetracosatetraenoylcarnitine [endoplasmic reticulum] + L-carnitine [cytosol]. MAR02878, encoded by SLC22A5. Closed in the default model.
- L-carnitine [cytosol] + octadecenoylcarnitine(7) [endoplasmic reticulum] => L-carnitine [endoplasmic reticulum] + octadecenoylcarnitine(7) [cytosol]. MAR02823, encoded by SLC22A5. Closed in the default model.
- 12,15,18,21-tetracosatetraenoyl-CoA + L-carnitine => 12,15,18,21-tetracosatetraenoylcarnitine + CoA in the endoplasmic reticulum. MAR02879 (EC 2.3.1.7), encoded by CRAT. Closed in the default model.
- (7Z,10Z,13Z,16Z)-docosatetraenoyl-CoA + L-carnitine => CoA + ocosatetraenoylcarnitine in the endoplasmic reticulum. MAR02897 (EC 2.3.1.7), encoded by CRAT. Closed in the default model.
- L-carnitine [cytosol] + ocosatetraenoylcarnitine [endoplasmic reticulum] => L-carnitine [endoplasmic reticulum] + ocosatetraenoylcarnitine [cytosol]. MAR02896, encoded by SLC22A5. Closed in the default model.
- (4Z,7Z,10Z,13Z,16Z)-docosapentaenoylcarnitine [cytosol] + L-carnitine [endoplasmic reticulum] => (4Z,7Z,10Z,13Z,16Z)-docosapentaenoylcarnitine [endoplasmic reticulum] + L-carnitine [cytosol]. MAR02898, encoded by SLC22A5. Closed in the default model.
- L-carnitine [cytosol] + nonadecanoylcarnitine [endoplasmic reticulum] => L-carnitine [endoplasmic reticulum] + nonadecanoylcarnitine [cytosol]. MAR02835, encoded by SLC22A5. Closed in the default model.
- (4Z,7Z,10Z,13Z,16Z)-docosapentaenoyl-CoA + L-carnitine => (4Z,7Z,10Z,13Z,16Z)-docosapentaenoylcarnitine + CoA in the endoplasmic reticulum. MAR02899 (EC 2.3.1.7), encoded by CRAT. Closed in the default model.
- (11Z,14Z)-eicosadienoyl-CoA + L-carnitine => CoA + eicosadienoylcarnitine in the endoplasmic reticulum. MAR02901 (EC 2.3.1.7), encoded by CRAT. Closed in the default model.
- eicosadienoylcarnitine [endoplasmic reticulum] + L-carnitine [cytosol] => eicosadienoylcarnitine [cytosol] + L-carnitine [endoplasmic reticulum]. MAR02900, encoded by SLC22A5. Closed in the default model.
- (13Z,16Z)-docosadienoylcarnitine [cytosol] + L-carnitine [endoplasmic reticulum] => (13Z,16Z)-docosadienoylcarnitine [endoplasmic reticulum] + L-carnitine [cytosol]. MAR02902, encoded by SLC22A5. Closed in the default model.
- eicosanoylcarnitine [endoplasmic reticulum] + L-carnitine [cytosol] => eicosanoylcarnitine [cytosol] + L-carnitine [endoplasmic reticulum]. MAR02837, encoded by SLC22A5. Closed in the default model.
- (13Z,16Z)-docosadienoyl-CoA + L-carnitine => (13Z,16Z)-docosadienoylcarnitine + CoA + H+ in the endoplasmic reticulum. MAR02903 (EC 2.3.1.7), encoded by CRAT. Closed in the default model.
- 10,13,16-docosatrienoylcarnitine [cytosol] + L-carnitine [endoplasmic reticulum] => 10,13,16-docosatrienoylcarnitine [endoplasmic reticulum] + L-carnitine [cytosol]. MAR02904, encoded by SLC22A5. Closed in the default model.
- heneicosanoylcarnitine [endoplasmic reticulum] + L-carnitine [cytosol] => heneicosanoylcarnitine [cytosol] + L-carnitine [endoplasmic reticulum]. MAR02849, encoded by SLC22A5. Closed in the default model.
- 10,13,16-docosatrienoyl-CoA + L-carnitine => 10,13,16-docosatrienoylcarnitine + CoA in the endoplasmic reticulum. MAR02905 (EC 2.3.1.7), encoded by CRAT. Closed in the default model.
- (15Z)-tetracosenoylcarnitine [cytosol] + L-carnitine [endoplasmic reticulum] => (15Z)-tetracosenoylcarnitine [endoplasmic reticulum] + L-carnitine [cytosol]. MAR02913, encoded by SLC22A5. Closed in the default model.
- docosanoylcarnitine [endoplasmic reticulum] + L-carnitine [cytosol] => docosanoylcarnitine [cytosol] + L-carnitine [endoplasmic reticulum]. MAR02851, encoded by SLC22A5. Closed in the default model.
- (15Z)-tetracosenoyl-CoA + L-carnitine => (15Z)-tetracosenoylcarnitine + CoA in the endoplasmic reticulum. MAR02914 (EC 2.3.1.7), encoded by CRAT. Closed in the default model.
- (9Z,12Z,15Z,18Z,21Z)-tetracosapentaenoylcarnitine [cytosol] + L-carnitine [endoplasmic reticulum] => (9Z,12Z,15Z,18Z,21Z)-tetracosapentaenoylcarnitine [endoplasmic reticulum] + L-carnitine [cytosol]. MAR02922, encoded by SLC22A5. Closed in the default model.
- L-carnitine [cytosol] + octadecatrienoylcarnitine [endoplasmic reticulum] => L-carnitine [endoplasmic reticulum] + octadecatrienoylcarnitine [cytosol]. MAR02857, encoded by SLC22A5. Closed in the default model.
- (9Z,12Z,15Z,18Z,21Z)-tetracosapentaenoyl-CoA + L-carnitine => (9Z,12Z,15Z,18Z,21Z)-tetracosapentaenoylcarnitine + CoA in the endoplasmic reticulum. MAR02923 (EC 2.3.1.7), encoded by CRAT. Closed in the default model.
- (9Z,12Z,15Z,18Z)-tetracosatetraenoylcarnitine [cytosol] + L-carnitine [endoplasmic reticulum] => (9Z,12Z,15Z,18Z)-tetracosatetraenoylcarnitine [endoplasmic reticulum] + L-carnitine [cytosol]. MAR02925, encoded by SLC22A5. Closed in the default model.
- L-carnitine [cytosol] + linoleic-carnitine [endoplasmic reticulum] => L-carnitine [endoplasmic reticulum] + linoleic-carnitine [cytosol]. MAR02880, encoded by SLC22A5. MetaNetX MNXR105419. Closed in the default model.
- (9Z,12Z,15Z,18Z)-tetracosatetraenoyl-CoA + L-carnitine => (9Z,12Z,15Z,18Z)-tetracosatetraenoylcarnitine + CoA in the endoplasmic reticulum. MAR02926 (EC 2.3.1.7), encoded by CRAT. Closed in the default model.
- (6Z,9Z,12Z,15Z,18Z)-tetracosapentaenoylcarnitine [cytosol] + L-carnitine [endoplasmic reticulum] => (6Z,9Z,12Z,15Z,18Z)-tetracosapentaenoylcarnitine [endoplasmic reticulum] + L-carnitine [cytosol]. MAR02928, encoded by SLC22A5. Closed in the default model.
- gamma-linolenoylcarnitine [endoplasmic reticulum] + L-carnitine [cytosol] => gamma-linolenoylcarnitine [cytosol] + L-carnitine [endoplasmic reticulum]. MAR02884, encoded by SLC22A5. Closed in the default model.
- (6Z,9Z,12Z,15Z,18Z)-tetracosapentaenoyl-CoA + L-carnitine => (6Z,9Z,12Z,15Z,18Z)-tetracosapentaenoylcarnitine + CoA in the endoplasmic reticulum. MAR02929 (EC 2.3.1.7), encoded by CRAT. Closed in the default model.
- (6Z,9Z,12Z,15Z,18Z,21Z)-tetracosahexaenoylcarnitine [cytosol] + L-carnitine [endoplasmic reticulum] => (6Z,9Z,12Z,15Z,18Z,21Z)-tetracosahexaenoylcarnitine [endoplasmic reticulum] + L-carnitine [cytosol]. MAR02931, encoded by SLC22A5. Closed in the default model.
- eicosatrienoylcarnitine [endoplasmic reticulum] + L-carnitine [cytosol] => eicosatrienoylcarnitine [cytosol] + L-carnitine [endoplasmic reticulum]. MAR02888, encoded by SLC22A5. Closed in the default model.
- (6Z,9Z,12Z,15Z,18Z,21Z)-tetracosahexaenoyl-CoA + L-carnitine => (6Z,9Z,12Z,15Z,18Z,21Z)-tetracosahexaenoylcarnitine + CoA in the endoplasmic reticulum. MAR02932 (EC 2.3.1.7), encoded by CRAT. Closed in the default model.
- arachidonyl-carnitine [endoplasmic reticulum] + L-carnitine [cytosol] => arachidonyl-carnitine [cytosol] + L-carnitine [endoplasmic reticulum]. MAR02892, encoded by SLC22A5. MetaNetX MNXR105421. Closed in the default model.
- L-carnitine [cytosol] + tricosanoylcarnitine [endoplasmic reticulum] => L-carnitine [endoplasmic reticulum] + tricosanoylcarnitine [cytosol]. MAR02907, encoded by SLC22A5. Closed in the default model.
- CoA + tricosanoylcarnitine => L-carnitine + tricosanoyl-CoA in the cytosol. MAR02906 (EC 2.3.1.21), encoded by CPT1A or CPT1C or CPT1B. Closed in the default model.
- L-carnitine [cytosol] + tetracosanoylcarnitine [endoplasmic reticulum] => L-carnitine [endoplasmic reticulum] + tetracosanoylcarnitine [cytosol]. MAR02910, encoded by SLC22A5. Closed in the default model.
- CoA + tetracosanoylcarnitine => L-carnitine + tetracosanoyl-CoA in the cytosol. MAR02909 (EC 2.3.1.21), encoded by CPT1A or CPT1C or CPT1B. Closed in the default model.
- (15Z)-tetracosenoyl-CoA + L-carnitine => (15Z)-tetracosenoylcarnitine + CoA in the cytosol. MAR02912 (EC 2.3.1.21), encoded by CPT1A or CPT1C or CPT1B. Closed in the default model.
- hexacosanoylcarnitine [endoplasmic reticulum] + L-carnitine [cytosol] => hexacosanoylcarnitine [cytosol] + L-carnitine [endoplasmic reticulum]. MAR02916, encoded by SLC22A5. Closed in the default model.
- CoA + hexacosanoylcarnitine => hexacosanoyl-CoA + L-carnitine in the cytosol. MAR02915 (EC 2.3.1.21), encoded by CPT1A or CPT1C or CPT1B. Closed in the default model.
- hexacosenoylcarnitine [endoplasmic reticulum] + L-carnitine [cytosol] => hexacosenoylcarnitine [cytosol] + L-carnitine [endoplasmic reticulum]. MAR02919, encoded by SLC22A5. Closed in the default model.
- CoA + hexacosenoylcarnitine => hexacosenoyl-CoA + L-carnitine in the cytosol. MAR02918 (EC 2.3.1.21), encoded by CPT1A or CPT1C or CPT1B. Closed in the default model.
- (9Z,12Z,15Z,18Z,21Z)-tetracosapentaenoyl-CoA + L-carnitine => (9Z,12Z,15Z,18Z,21Z)-tetracosapentaenoylcarnitine + CoA in the cytosol. MAR02921 (EC 2.3.1.21), encoded by CPT1A or CPT1C or CPT1B. Closed in the default model.
- (9Z,12Z,15Z,18Z)-tetracosatetraenoyl-CoA + L-carnitine => (9Z,12Z,15Z,18Z)-tetracosatetraenoylcarnitine + CoA in the cytosol. MAR02924 (EC 2.3.1.21), encoded by CPT1A or CPT1C or CPT1B. Closed in the default model.
- (6Z,9Z,12Z,15Z,18Z)-tetracosapentaenoyl-CoA + L-carnitine => (6Z,9Z,12Z,15Z,18Z)-tetracosapentaenoylcarnitine + CoA in the cytosol. MAR02927 (EC 2.3.1.21), encoded by CPT1A or CPT1C or CPT1B. Closed in the default model.
- (6Z,9Z,12Z,15Z,18Z,21Z)-tetracosahexaenoyl-CoA + L-carnitine => (6Z,9Z,12Z,15Z,18Z,21Z)-tetracosahexaenoylcarnitine + CoA in the cytosol. MAR02930 (EC 2.3.1.21), encoded by CPT1A or CPT1C or CPT1B. Closed in the default model.
- CoA + L-oleoylcarnitine => L-carnitine + oleoyl-CoA in the endoplasmic reticulum. MAR02827 (EC 2.3.1.7), encoded by CRAT. PMID 1735445, 1988962, 2355017, 6361812, 7892212. Closed in the default model.
- CoA + malonyl-carnitin => L-carnitine + malonyl-CoA in the endoplasmic reticulum. MAR02785 (EC 2.3.1.7), encoded by CRAT. PMID 1735445, 1988962, 2355017, 6361812, 7892212. KEGG R01923; MetaNetX MNXR105343, MNXR107232. Closed in the default model.
- CoA + dodecanoylcarnitine => lauroyl-CoA + L-carnitine in the endoplasmic reticulum. MAR02788 (EC 2.3.1.7), encoded by CRAT. Closed in the default model.
- CoA + tridecanoylcarnitine => L-carnitine + tridecanoyl-CoA in the endoplasmic reticulum. MAR02790 (EC 2.3.1.7), encoded by CRAT. Closed in the default model.
- CoA + tetradecanoylcarnitine => L-carnitine + myristoyl-CoA in the endoplasmic reticulum. MAR02792 (EC 2.3.1.7), encoded by CRAT. Closed in the default model.
- CoA + pentadecanoylcarnitine => L-carnitine + pentadecanoyl-CoA in the endoplasmic reticulum. MAR02800 (EC 2.3.1.7), encoded by CRAT. Closed in the default model.
- CoA + L-palmitoylcarnitine => L-carnitine + palmitoyl-CoA in the endoplasmic reticulum. MAR02803 (EC 2.3.1.7), encoded by CRAT. PMID 1735445, 1988962, 2355017, 6361812, 7892212, 7711730. KEGG R01923; MetaNetX MNXR107232, MNXR96384. Closed in the default model.
- CoA + palmitoleoyl-carnitine => L-carnitine + palmitoleoyl-CoA in the endoplasmic reticulum. MAR02809 (EC 2.3.1.7), encoded by CRAT. PMID 1735445, 1988962, 2355017, 6361812, 7892212. KEGG R01923; MetaNetX MNXR107232, MNXR96387. Closed in the default model.
- CoA + heptadecanoylcarnitine => heptadecanoyl-CoA + L-carnitine in the endoplasmic reticulum. MAR02812 (EC 2.3.1.7), encoded by CRAT. Closed in the default model.
- CoA + stearoylcarnitine => L-carnitine + stearoyl-CoA in the endoplasmic reticulum. MAR02819 (EC 2.3.1.7), encoded by CRAT. Closed in the default model.
- CoA + octadecenoylcarnitine(7) => cis-vaccenoyl-CoA + L-carnitine in the endoplasmic reticulum. MAR02824 (EC 2.3.1.7), encoded by CRAT. Closed in the default model.
- CoA + nonadecanoylcarnitine => L-carnitine + nonadecanoyl-CoA in the endoplasmic reticulum. MAR02836 (EC 2.3.1.7), encoded by CRAT. Closed in the default model.
- CoA + eicosanoylcarnitine => eicosanoyl-CoA + L-carnitine in the endoplasmic reticulum. MAR02838 (EC 2.3.1.7), encoded by CRAT. Closed in the default model.
- CoA + heneicosanoylcarnitine => heneicosanoyl-CoA + L-carnitine in the endoplasmic reticulum. MAR02850 (EC 2.3.1.7), encoded by CRAT. Closed in the default model.
- CoA + docosanoylcarnitine => docosanoyl-CoA + L-carnitine in the endoplasmic reticulum. MAR02852 (EC 2.3.1.7), encoded by CRAT. Closed in the default model.
- CoA + octadecatrienoylcarnitine => L-carnitine + linolenoyl-CoA in the endoplasmic reticulum. MAR02859 (EC 2.3.1.7), encoded by CRAT. Closed in the default model.
- CoA + linoleic-carnitine => L-carnitine + linoleoyl-CoA in the endoplasmic reticulum. MAR02882 (EC 2.3.1.7), encoded by CRAT. KEGG R01923; MetaNetX MNXR101105, MNXR107232. Closed in the default model.
- CoA + gamma-linolenoylcarnitine => gamma-linolenoyl-CoA + L-carnitine in the endoplasmic reticulum. MAR02886 (EC 2.3.1.7), encoded by CRAT. Closed in the default model.
- CoA + eicosatrienoylcarnitine => dihomo-gamma-linolenoyl-CoA + L-carnitine in the endoplasmic reticulum. MAR02890 (EC 2.3.1.7), encoded by CRAT. Closed in the default model.
- arachidonyl-carnitine + CoA => arachidonyl-CoA + L-carnitine in the endoplasmic reticulum. MAR02894 (EC 2.3.1.7), encoded by CRAT. KEGG R01923; MetaNetX MNXR107232, MNXR96400. Closed in the default model.
- CoA + tricosanoylcarnitine => L-carnitine + tricosanoyl-CoA in the endoplasmic reticulum. MAR02908 (EC 2.3.1.7), encoded by CRAT. Closed in the default model.
- CoA + tetracosanoylcarnitine => L-carnitine + tetracosanoyl-CoA in the endoplasmic reticulum. MAR02911 (EC 2.3.1.7), encoded by CRAT. Closed in the default model.
- CoA + hexacosanoylcarnitine => hexacosanoyl-CoA + L-carnitine in the endoplasmic reticulum. MAR02917 (EC 2.3.1.7), encoded by CRAT. Closed in the default model.
- CoA + hexacosenoylcarnitine => hexacosenoyl-CoA + L-carnitine in the endoplasmic reticulum. MAR02920 (EC 2.3.1.7), encoded by CRAT. Closed in the default model.